One subsystem of Clostridium difficile R20291 (csbl/Jenior_CdifficileGENRE_2021), a genome-scale metabolic model of Clostridioides difficile R20291: 3 reactions and 6 genes.
The model file names no subsystems; reactions are grouped by the subsystem or pathway that their identifiers have in BiGG, VMH, KEGG or MetaCyc, so a group may be only a fragment of its pathway.

1. (5-Glutamyl)-peptide:amino-acid 5-glutamyltransferase, EC 2.3.2.2
   L-Glutamate + L-3-Cyanoalanine ⇌ H2O + gamma-Glutamyl-beta-cyanoalanine  (cytosol)
   Genes: 645463.3.peg.1464

2. formamide hydro-lyase (cyanide-forming), EC 2.7.1.59, 4.2.1.66, 5.1.3.8
   Formamide ⇌ H2O + HCN  (cytosol)
   Genes: 645463.3.peg.2931 or 645463.3.peg.2932 or 645463.3.peg.3003 or 645463.3.peg.3004

3. (Z)-phenylacetaldehyde-oxime hydro-lyase, EC 4.99.1.7
   (Z)-Phenylacetaldehyde oxime ⇌ H2O + Benzyl cyanide  (cytosol)
   Genes: 645463.3.peg.3502

Subsystem: Cyanoamino acid metabolism